One subsystem of OptFlux repository model iJR904, a genome-scale metabolic model of Escherichia coli str. K-12 substr. MG1655: 14 reactions and 16 genes.

- L-Aspartate + ATP <=> 4-Phospho-L-aspartate + ADP in the cytosol. aspartate kinase (EC 2.7.2.4), encoded by (thrA [b0002]) or (lysC [b4024]) or (metL [b3940]).
- L-Aspartate 4-semialdehyde + NADP+ + Phosphate <=> 4-Phospho-L-aspartate + H+ + NADPH in the cytosol. aspartate-semialdehyde dehydrogenase (EC 1.2.1.11), encoded by asd [b3433].
- L-Homoserine + NADP+ <=> L-Aspartate 4-semialdehyde + H+ + NADPH in the cytosol. homoserine dehydrogenase (NADPH) (EC 1.1.1.3), encoded by (metL [b3940]) or (thrA [b0002]).
- L-Aspartate 4-semialdehyde + Pyruvate => 2,3-Dihydrodipicolinate + H+ + 2 H2O in the cytosol. dihydrodipicolinate synthase (EC 4.2.1.52), encoded by dapA [b2478].
- 2,3-Dihydrodipicolinate + H+ + NADPH => NADP+ + 2,3,4,5-Tetrahydrodipicolinate in the cytosol. dihydrodipicolinate reductase (NADPH) (EC 1.3.1.26), encoded by dapB [b0031].
- H2O + Succinyl-CoA + 2,3,4,5-Tetrahydrodipicolinate => CoA + N-Succinyl-2-L-amino-6-oxoheptanedioate in the cytosol. tetrahydrodipicolinate succinylase (EC 2.3.1.117), encoded by dapD [b0166].
- 2-Oxoglutarate + N-Succinyl-LL-2,6-diaminoheptanedioate <=> L-Glutamate + N-Succinyl-2-L-amino-6-oxoheptanedioate in the cytosol. succinyldiaminopimelate transaminase (EC 2.6.1.17), no gene assigned.
- ATP + L-Homoserine => ADP + H+ + O-Phospho-L-homoserine in the cytosol. homoserine kinase (EC 2.7.1.39), encoded by thrB [b0003].
- H2O + O-Phospho-L-homoserine => Phosphate + L-Threonine in the cytosol. threonine synthase (EC 4.2.3.1), encoded by thrC [b0004].
- L-Threonine <=> Acetaldehyde + Glycine in the cytosol. Threonine Aldolase (EC 4.1.2.5), encoded by (ltaE [b0870]) or (glyA [b2551]).
- H2O + N-Succinyl-LL-2,6-diaminoheptanedioate => LL-2,6-Diaminoheptanedioate + Succinate in the cytosol. succinyl-diaminopimelate desuccinylase (EC 3.5.1.18), encoded by dapE [b2472].
- LL-2,6-Diaminoheptanedioate <=> meso-2,6-Diaminoheptanedioate in the cytosol. diaminopimelate epimerase (EC 5.1.1.7), encoded by dapF [b3809].
- meso-2,6-Diaminoheptanedioate + H+ => CO2 + L-Lysine in the cytosol. diaminopimelate decarboxylase (EC 4.1.1.20), encoded by lysA [b2838].
- H+ + L-Lysine => 1,5-Diaminopentane + CO2 in the cytosol. lysine decarboxylase (EC 4.1.1.18), encoded by (ldcC [b0186]) or (cadA [b4131]).

Genes: asd, thrA, lysC, metL, lysA, dapF, dapB, dapA, thrB, ldcC, cadA, dapE, dapD, ltaE, glyA, thrC

Subsystem: Threonine and Lysine Metabolism